Organism: Escherichia coli
Category: Metabolic

Description:
Phospholipids are membrane components in E. coli. The major phospholipids of E. coli are phosphatidylethanolamine, phosphatidylglycerol and cardiolipin. All phospholipids contain sn-glycerol-3-phosphate esterified with fatty acids at the sn-1 and sn-2 positions. The reaction starts from a glycerone phosphate (dihydroxyacetone phosphate) produced in glycolysis. The glycerone phosphate is transformed to a sn-glycerol 3-phosphate (glycerol 3 phosphate) by NADPH driven glycerol-3-phosphate dehydrogenase. Sn-glycerol 3-phosphate is transformed to a 1-acyl-sn-glycerol 3-phosphate(1-oleyl-2-lyso-phosphatidate , 1-palmitoylglycerol 3-phosphate , 1-stearoyl-sn-glycerol 3-phosphate). This can be achieve by a sn-glycerol-3-phosphate 1-0-acyltransferase that interacts either with a long-chain acyl-CoA or with an acyl-[acp]. The 1-acyl-sn-glycerol 3-phosphate is transformed into a 1,2-diacyl-sn-glycerol 3-phosphate through a 1-acylglycerol-3-phosphate O-acyltransferase. This compound is then converted into a CPD-diacylglycerol through a CTP (phosphatidate cytididyltransferase. CPD-diacylglycerol can be transformed either to a L-1-phosphatidylserine or a L-1-phosphatidylglycerol-phosphate through a phosphatidylserine synthase or a phosphatidylglycerophosphate synthase respectively. The L-1-phosphatidylserine transforms into L-1-phosphatidylethanolamine through a phosphatidylserine decarboxylase, o the other hand L-1-phosphatidylglycerol-phosphate gets transformed into a L-1-phosphatidyl-glycerol through a phosphatidylglycerophosphatase. These 2 products combines produce a cardiolipin and a ethanolamine. The L-1 phosphatidyl-glycerol can also interact with cardiolipin synthase resulting in a glycerol and a cardiolipin.

References:
PMID 26443744

Pathway: Phospholipid Biosynthesis CL(14:1(9Z)/16:0/16:1(11Z)/24:1(9Z)) (PW760283)